KBase model GCF_000023065.1: Fructose and mannose metabolism
Organism: Tolumonas auensis DSM 9187
11 reactions and 14 genes.
The model file names no subsystems; reactions are grouped by the subsystem or pathway that their identifiers have in BiGG, VMH, KEGG or MetaCyc, so a group may be only a fragment of its pathway.

reaction | equation | compartment | EC | gene rule | PMID
ATP:D-fructose-1-phosphate 6-phosphotransferase | ATP + D-fructose-1-phosphate <-> ADP + H+ + D-fructose-1,6-bisphosphate | cytosol | 2.7.1.56 | TOLA_RS01515 | -
D-sorbitol-6-phosphate:NAD 2-oxidoreductase | NAD + Sorbitol 6-phosphate <-> NADH + H+ + D-fructose-6-phosphate | cytosol | 1.1.1.140 | TOLA_RS09510 and TOLA_RS01300 | -
D-Fructose 1-phosphate D-glyceraldehyde-3-phosphate-lyase | D-fructose-1-phosphate <-> Glycerone-phosphate + D-Glyceraldehyde | cytosol | 4.1.2.13 | TOLA_RS06430 | -
L-Rhamnulose-1-phosphate lactaldehyde-lyase | L-Rhamnulose 1-phosphate <-> Glycerone-phosphate + L-Lactaldehyde | cytosol | 4.1.2.19 | TOLA_RS05320 | -
GDP-L-fucose:NADP+ 4-oxidoreductase (3,5-epimerizing) | NADP + GDP-L-fucose <-> NADPH + H+ + GDP-4-dehydro-D-rhamnose | cytosol | 1.1.1.271 | TOLA_RS10430 | -
L-Rhamnose ketol-isomerase | L-Rhamnose <-> L-Rhamnulose | cytosol | 5.3.1.14 | TOLA_RS05360 | -
ATP:L-rhamnulose 1-phosphotransferase | ATP + L-Rhamnulose <-> ADP + H+ + L-Rhamnulose 1-phosphate | cytosol | 2.7.1.5 | TOLA_RS05365 | -
D-Mannose 6-phosphate 1,6-phosphomutase | D-mannose-6-phosphate <-> D-Mannose1-phosphate | cytosol | 5.4.2.8 | TOLA_RS07230 and TOLA_RS10415 | -
GDP:D-mannose-1-phosphate guanylyltransferase | GDP + D-Mannose1-phosphate <-> Phosphate + GDP-mannose | cytosol | 2.7.7.22 | TOLA_RS10420 and TOLA_RS07225 | -
GDP-mannose 4,6-hydro-lyase (GDP-4-dehydro-6-deoxy-D-mannose-forming) | GDP-mannose -> H2O + GDP-4-dehydro-D-rhamnose | cytosol | 4.2.1.47 | TOLA_RS10435 | -
GDP-D-mannose:NAD+ 6-oxidoreductase | H2O + 2 NAD + GDP-mannose <-> 2 NADH + 3 H+ + GDP-D-mannuronate | cytosol | 1.1.1.132 | TOLA_RS07190 | -

Genes: TOLA_RS10435, TOLA_RS01515, TOLA_RS07190, TOLA_RS05365, TOLA_RS09510, TOLA_RS01300, TOLA_RS06430, TOLA_RS10420, TOLA_RS07225, TOLA_RS10430, TOLA_RS05360, TOLA_RS05320, TOLA_RS07230, TOLA_RS10415